One subsystem of Yersinia pestis Pestoides F (ModelSEED/ProjectNotebooks), a genome-scale metabolic model of Yersinia pestis Pestoides F: 4 reactions and 6 genes.
The model file names no subsystems; reactions are grouped by the subsystem or pathway that their identifiers have in BiGG, VMH, KEGG or MetaCyc, so a group may be only a fragment of its pathway.

1. (S)-3-hydroxyacyl-CoA:NAD+ oxidoreductase, EC 1.1.1.157, 1.1.1.35
   (3S)-3-Hydroxyadipyl-CoA + NAD <=> H+ + NADH + 3-Oxoadipyl-CoA  (cytosol)
   Genes: peg_2049 or peg_3327

2. acetaldehyde:NAD+ oxidoreductase (CoA-acetylating), EC 1.2.1.10
   Acetaldehyde + NAD + CoA <=> H+ + NADH + Acetyl-CoA  (cytosol)
   Genes: peg_1081

3. L-Phenylalanine:2-oxoglutarate aminotransferase, EC 2.6.1.1, 2.6.1.5, 2.6.1.57
   2-Oxoglutarate + L-Phenylalanine <=> L-Glutamate + Phenylpyruvate  (cytosol)
   Genes: peg_3577 or peg_1506

4. L-Phenylalanine carboxy-lyase, EC 4.1.1.28, 4.1.1.53
   L-Phenylalanine + H+ => Phenethylamine + CO2  (cytosol)
   Genes: peg_2507

Genes: peg_2049, peg_3327, peg_1081, peg_3577, peg_1506, peg_2507

Subsystem: Phenylalanine metabolism